Cardiolipin Biosynthesis CL(18:4(6Z,9Z,12Z,15Z)/20:4(5Z,8Z,11Z,14Z)/22:6(4Z,7Z,10Z,13Z,16Z,19Z)/22:5(4Z,7Z,10Z,13Z,16Z)) (SMP0660814)

Organism: Rattus norvegicus
Category: Metabolite Pathway / Metabolic

Description
Cardiolipin (CL) is an important component of the inner mitochondrial membrane where it constitutes about 20% of the total lipid composition. It is essential for the optimal function of numerous enzymes that are involved in mitochondrial energy metabolism (Wikipedia). Cardiolipin biosynthesis occurs mainly in the mitochondria, but there also exists an alternative synthesis route for CDP-diacylglycerol that takes place in the endoplasmic reticulum. This second route may supplement this pathway. All membrane-localized enzymes are coloured dark green in the image. First, dihydroxyacetone phosphate (or glycerone phosphate) from glycolysis is used by the cytosolic enzyme glycerol-3-phosphate dehydrogenase [NAD(+)] to synthesize sn-glycerol 3-phosphate. Second, the mitochondrial outer membrane enzyme glycerol-3-phosphate acyltransferase esterifies an acyl-group to the sn-1 position of sn-glycerol 3-phosphate to form 1-acyl-sn-glycerol 3-phosphate (lysophosphatidic acid or LPA). Third, the enzyme 1-acyl-sn-glycerol-3-phosphate acyltransferase converts LPA into phosphatidic acid (PA or 1,2-diacyl-sn-glycerol 3-phosphate) by esterifying an acyl-group to the sn-2 position of the glycerol backbone. PA is then transferred to the inner mitochondrial membrane to continue cardiolipin synthesis. Fourth, magnesium-dependent phosphatidate cytidylyltransferase catalyzes the conversion of PA into CDP-diacylglycerol. Fifth, CDP-diacylglycerol--glycerol-3-phosphate 3-phosphatidyltransferase synthesizes phosphatidylglycerophosphate (PGP). Sixth, phosphatidylglycerophosphatase and protein-tyrosine phosphatase dephosphorylates PGP to form phosphatidylglycerol (PG). Last, cardiolipin synthase catalyzes the synthesis of cardiolipin by transferring a phosphatidyl group from a second CDP-diacylglycerol to PG. It requires a divalent metal cation cofactor.

References
PMID 15057822, PMID 22673903, PMID 15489334, PMID 15632090